Carotenoid biosynthesis in an organism or community that the file does not name
Subsystem of AAA278I18_SEED_model (celawson87/reverseEcology), a genome-scale metabolic model of an organism or community that the file does not name. It holds 3 reactions and 1 gene.
The model file names no subsystems; reactions are grouped by the subsystem or pathway that their identifiers have in BiGG, VMH, KEGG or MetaCyc, so a group may be only a fragment of its pathway.

reaction | equation | compartment | EC | gene rule | PMID
rxn01489_c0: Geranylgeranyl-diphosphate:geranylgeranyl-diphosphate | 2 Geranylgeranyl diphosphate → PPi + Prephytoene diphosphate | cytosol_0 | 2.5.1.32 | kb|g.261710.CDS.927 | -
rxn05031_c0: prephytoene diphosphate:geranylgeranyl-diphosphate | Prephytoene diphosphate → Phytoene + PPi | cytosol_0 | 2.5.1.32 | kb|g.261710.CDS.927 | -
rxn02945_c0: prephytoene diphosphate:geranylgeranyl-diphosphate | Prephytoene diphosphate → 15-cis-Phytoene + PPi | cytosol_0 | 2.5.1.32 | kb|g.261710.CDS.927 | -